# Metabolic pathways - Melampsora larici-populina (part 6 of 9)
KEGG pathway mlr01100
Organism: Melampsora larici-populina (Eukaryotes > Fungi > Basidiomycetes > Pucciniomycetes)
Projected from a reference pathway through KEGG orthologs, so not all of it need apply to this organism.

[Further reactions]
  L-Tyrosine <=> Tyramine. L-Tyrosine <=> Tyramine + CO2 (R00736, EC 4.1.1.28). Catalysed by aromatic-L-amino-acid/L-tryptophan decarboxylase: MELLADRAFT_34269.
  Ammonia <=> L-Glutamine. ATP + L-Glutamate + Ammonia <=> ADP + Orthophosphate + L-Glutamine (R00253, EC 6.3.1.2). Catalysed by glutamine synthetase: MELLADRAFT_33765, MELLADRAFT_46198, MELLADRAFT_71791.
  (2R)-3-Sulfolactate <=> 3-Sulfopyruvate. (2R)-3-Sulfolactate + NAD+ <=> 3-Sulfopyruvate + NADH + H+ (R07136, EC 1.1.1.37). Catalysed by malate dehydrogenase: MELLADRAFT_44122, MELLADRAFT_56433, MELLADRAFT_93407.
  Homogentisate <=> 4-Maleylacetoacetate. Homogentisate + Oxygen <=> 4-Maleylacetoacetate (R02519, EC 1.13.11.5). Catalysed by homogentisate 1,2-dioxygenase: MELLADRAFT_36325.
  (GlcNAc)2 (Man)5 (Asn)1 => (GlcNAc)2 (Man)9 (Asn)1. GDP-D-mannose + G10694 <=> GDP + G01813 (R08599, EC 2.4.1.232). Catalysed by alpha 1,6-mannosyltransferase: MELLADRAFT_27594.
  3-Aminopropanal <=> beta-Alanine. 3-Aminopropanal + NAD+ + H2O <=> beta-Alanine + NADH + H+ (R00904, EC 1.2.1.3). Catalysed by aldehyde dehydrogenase (NAD+): MELLADRAFT_101708, MELLADRAFT_115037, MELLADRAFT_117133, MELLADRAFT_42404, MELLADRAFT_47157, MELLADRAFT_78391; aldehyde dehydrogenase family 7 member A1: MELLADRAFT_51169.
  8-Amino-7-(carboxyamino)nonanoate <=> Dethiobiotin. 8-Amino-7-(carboxyamino)nonanoate + ATP <=> Dethiobiotin + ADP + Orthophosphate (R12934, EC 6.3.3.3). Catalysed by bifunctional dethiobiotin synthetase / spermidine---8-amino-7-oxononanoate transaminase: MELLADRAFT_45909.
  N-Acetyl-alpha-D-galactosamine 1-phosphate <=> UDP-N-acetyl-D-galactosamine. UTP + N-Acetyl-alpha-D-galactosamine 1-phosphate <=> Diphosphate + UDP-N-acetyl-D-galactosamine (R10183, EC 2.7.7.83). Catalysed by UDP-N-acetylglucosamine/UDP-N-acetylgalactosamine diphosphorylase: MELLADRAFT_68306.
  Lycopene <=> gamma-Carotene (R05341, EC 5.5.1.19). Catalysed by 15-cis-phytoene synthase / lycopene beta-cyclase: MELLADRAFT_94543.
  1D-myo-Inositol 3-phosphate <=> myo-Inositol. 1D-myo-Inositol 3-phosphate + H2O <=> myo-Inositol + Orthophosphate (R01187, EC 3.1.3.25). Catalysed by myo-inositol-1(or 4)-monophosphatase: MELLADRAFT_39285.
  Glycerone <=> Glycerone phosphate. ATP + Glycerone <=> ADP + Glycerone phosphate (R01011, EC 2.7.1.29). Catalysed by triose/dihydroxyacetone kinase / FAD-AMP lyase (cyclizing): MELLADRAFT_50347.
  N4-Acetylaminobutanal <=> 4-Acetamidobutanoate. N4-Acetylaminobutanal + NAD+ + H2O <=> 4-Acetamidobutanoate + NADH + H+ (R05050, EC 1.2.1.3). Catalysed by aldehyde dehydrogenase (NAD+): MELLADRAFT_101708, MELLADRAFT_115037, MELLADRAFT_117133, MELLADRAFT_42404, MELLADRAFT_47157, MELLADRAFT_78391; aldehyde dehydrogenase family 7 member A1: MELLADRAFT_51169.
  5-Hydroxy-L-tryptophan <=> Serotonin. 5-Hydroxy-L-tryptophan <=> Serotonin + CO2 (R02701, EC 4.1.1.28). Catalysed by aromatic-L-amino-acid/L-tryptophan decarboxylase: MELLADRAFT_34269.
  (S)-Malate <=> Pyruvate + CO2. (S)-Malate + NADP+ <=> Pyruvate + CO2 + NADPH + H+ (R00216, EC 1.1.1.40). Catalysed by malate dehydrogenase (oxaloacetate-decarboxylating)(NADP+): MELLADRAFT_47694.
  D-erythro-3-Methylmalate <=> 2-Oxobutanoate. 2-Oxobutanoate + CO2 + NADH + H+ <=> D-erythro-3-Methylmalate + NAD+ (R00994, EC 1.1.1.85). Catalysed by 3-isopropylmalate dehydrogenase: MELLADRAFT_43354.
  L-Glyceraldehyde <=> Glycerol. L-Glyceraldehyde + NADPH + H+ <=> Glycerol + NADP+ (R10563, EC 1.1.1.372). Catalysed by L-glyceraldehyde reductase: MELLADRAFT_114173, MELLADRAFT_70461.
  [Lipoyl-carrier protein E2]-N6-octanoyl-L-lysine <=> Enzyme N6-(dihydrolipoyl)lysine. [Lipoyl-carrier protein E2]-N6-octanoyl-L-lysine + [Fe-S] cluster scaffold protein carrying a [4Fe-4S]2+ cluster + 2 S-Adenosyl-L-methionine + 2 Reduced [2Fe-2S] ferredoxin + 8 H+ <=> Enzyme N6-(dihydrolipoyl)lysine + [Fe-S] cluster scaffold protein + 2 Hydrogen sulfide + 4 Fe2+ + 2 L-Methionine + 2 5'-Deoxyadenosine + 2 Oxidized [2Fe-2S] ferredoxin (R12423, EC 2.8.1.8). Catalysed by lipoyl synthase: MELLADRAFT_72050.
  2,5-Dioxopentanoate <=> 2-Oxoglutarate. 2,5-Dioxopentanoate + NADP+ + H2O <=> 2-Oxoglutarate + NADPH + H+ (R00264, EC 1.2.1.3). Catalysed by aldehyde dehydrogenase (NAD+): MELLADRAFT_101708, MELLADRAFT_115037, MELLADRAFT_117133, MELLADRAFT_42404, MELLADRAFT_47157, MELLADRAFT_78391.
  5-(2-Hydroxyethyl)-4-methylthiazole <=> 4-Methyl-5-(2-phosphooxyethyl)thiazole. ATP + 5-(2-Hydroxyethyl)-4-methylthiazole <=> ADP + 4-Methyl-5-(2-phosphooxyethyl)thiazole (R04448, EC 2.7.1.50). Catalysed by thiamine-phosphate diphosphorylase / hydroxyethylthiazole kinase: MELLADRAFT_63716.
  4-Amino-5-hydroxymethyl-2-methylpyrimidine <=> 4-Amino-2-methyl-5-(phosphooxymethyl)pyrimidine. ATP + 4-Amino-5-hydroxymethyl-2-methylpyrimidine <=> ADP + 4-Amino-2-methyl-5-(phosphooxymethyl)pyrimidine (R03471, EC 2.7.1.49). Catalysed by hydroxymethylpyrimidine/phosphomethylpyrimidine kinase / thiaminase: MELLADRAFT_24931.
  4-Amino-5-hydroxymethyl-2-methylpyrimidine diphosphate + 4-Methyl-5-(2-phosphooxyethyl)thiazole <=> Thiamin monophosphate. 4-Amino-5-hydroxymethyl-2-methylpyrimidine diphosphate + 4-Methyl-5-(2-phosphooxyethyl)thiazole <=> Diphosphate + Thiamin monophosphate (R03223, EC 2.5.1.3). Catalysed by thiamine-phosphate diphosphorylase / hydroxyethylthiazole kinase: MELLADRAFT_63716.
  gamma-Carotene <=> beta-Carotene (R03824, EC 5.5.1.19). Catalysed by 15-cis-phytoene synthase / lycopene beta-cyclase: MELLADRAFT_94543.
  Phenylpyruvate <=> L-Phenylalanine. L-Phenylalanine + 2-Oxoglutarate <=> Phenylpyruvate + L-Glutamate (R00694, EC 2.6.1.1, 2.6.1.9). Catalysed by histidinol-phosphate aminotransferase: MELLADRAFT_49575; aspartate aminotransferase, cytoplasmic: MELLADRAFT_42972; aspartate aminotransferase, mitochondrial: MELLADRAFT_42605.
  Pectin <=> Pectate. Pectin + n H2O <=> n Methanol + Pectate (R02362, EC 3.1.1.11). Catalysed by pectinesterase: MELLADRAFT_33462, MELLADRAFT_75334, MELLADRAFT_86897, MELLADRAFT_90269, MELLADRAFT_93655.
  Choline phosphate <=> CDP-choline. CTP + Choline phosphate <=> Diphosphate + CDP-choline (R01890, EC 2.7.7.15). Catalysed by choline-phosphate cytidylyltransferase: MELLADRAFT_48823.
  CDP-ethanolamine <=> Phosphatidylethanolamine. CDP-ethanolamine + 1,2-Diacyl-sn-glycerol <=> CMP + Phosphatidylethanolamine (R02057, EC 2.7.8.1). Catalysed by ethanolaminephosphotransferase: MELLADRAFT_36939, MELLADRAFT_73391.
  L-Glutamate 5-semialdehyde <=> L-Glutamate. L-Glutamate 5-semialdehyde + NADP+ + H2O <=> L-Glutamate + NADPH + H+ (R13148, EC 1.2.1.88). Catalysed by 1-pyrroline-5-carboxylate dehydrogenase: MELLADRAFT_35149.
  UDP-glucuronate <=> UDP-D-xylose. UDP-glucuronate <=> UDP-D-xylose + CO2 (R01384, EC 4.1.1.35). Catalysed by UDP-glucuronate decarboxylase: MELLADRAFT_32271.
  myo-Inositol <=> D-Glucuronate. myo-Inositol + Oxygen <=> D-Glucuronate + H2O (R01184, EC 1.13.99.1). Catalysed by inositol oxygenase: MELLADRAFT_109435.
  O-Acetyl-L-serine + Hydrogen sulfide <=> L-Cysteine. O-Acetyl-L-serine + Hydrogen sulfide <=> L-Cysteine + Acetate (R00897, EC 2.5.1.47). Catalysed by cysteine synthase: MELLADRAFT_48093, MELLADRAFT_86635.
  N-Acylsphingosine <=> Glucosylceramide. UDP-glucose + N-Acylsphingosine <=> UDP + Glucosylceramide (R01497, EC 2.4.1.80). Catalysed by ceramide glucosyltransferase: MELLADRAFT_47325.
  Betaine aldehyde <=> Betaine. Betaine aldehyde + NAD+ + H2O <=> Betaine + NADH + 2 H+ (R02565, EC 1.2.1.8). Catalysed by aldehyde dehydrogenase family 7 member A1: MELLADRAFT_51169.
  Betaine aldehyde <=> Betaine. Betaine aldehyde + NADP+ + H2O <=> Betaine + NADPH + 2 H+ (R02566, EC 1.2.1.8). Catalysed by aldehyde dehydrogenase family 7 member A1: MELLADRAFT_51169.
  UDP-alpha-D-galactose <=> UDP-alpha-D-galactofuranose (R00505, EC 5.4.99.9). Catalysed by UDP-galactopyranose mutase: MELLADRAFT_45999.
  Hexadecanoic acid <=> Palmitoyl-CoA. ATP + Hexadecanoic acid + CoA <=> AMP + Palmitoyl-CoA + Diphosphate (R01280, EC 6.2.1.3). Catalysed by long-chain-fatty-acid---CoA ligase: MELLADRAFT_102462, MELLADRAFT_103975, MELLADRAFT_116457, MELLADRAFT_76379.
  Ubiquinone + NADH + H+ => Ubiquinol + NAD+. Ubiquinone + NADH + H+ + 4 H+ <=> Ubiquinol + NAD+ + 4 H+ (R11945, EC 7.1.1.2). Catalysed by NADH dehydrogenase (ubiquinone) Fe-S protein 1: MELLADRAFT_47231; NADH dehydrogenase (ubiquinone) Fe-S protein 2: MELLADRAFT_33293; NADH dehydrogenase (ubiquinone) Fe-S protein 3: MELLADRAFT_35287; NADH dehydrogenase (ubiquinone) Fe-S protein 7: MELLADRAFT_78587; NADH dehydrogenase (ubiquinone) Fe-S protein 8: MELLADRAFT_29188; NADH dehydrogenase (ubiquinone) flavoprotein 1: MELLADRAFT_43743; NADH dehydrogenase (ubiquinone) flavoprotein 2: MELLADRAFT_71096.
  Ubiquinone + Succinate <=> Ubiquinol + Fumarate (R13223, EC 1.3.5.1). Catalysed by succinate dehydrogenase (ubiquinone) flavoprotein subunit: MELLADRAFT_44058; succinate dehydrogenase (ubiquinone) iron-sulfur subunit: MELLADRAFT_117110.
  D-Ribose 5-phosphate <=> 5-Phospho-alpha-D-ribose 1-diphosphate. ATP + D-Ribose 5-phosphate <=> AMP + 5-Phospho-alpha-D-ribose 1-diphosphate (R01049, EC 2.7.6.1). Catalysed by ribose-phosphate pyrophosphokinase: MELLADRAFT_42818, MELLADRAFT_79278.
  (Glc)3 (GlcNAc)2 (Man)9 (PP-Dol)1 + Protein asparagine <=> Dolichyl diphosphate + (Glc)3 (GlcNAc)2 (Man)9 (Asn)1. Protein asparagine + G00008 <=> Dolichyl diphosphate + G00009 (R05976, EC 2.4.99.18). Catalysed by dolichyl-diphosphooligosaccharide---protein glycosyltransferase subunit 4: MELLADRAFT_94996; dolichyl-diphosphooligosaccharide---protein glycosyltransferase: MELLADRAFT_73958; dolichyl-diphosphooligosaccharide---protein glycosyltransferase subunit 1 (ribophorin I): MELLADRAFT_118116, MELLADRAFT_118704; dolichyl-diphosphooligosaccharide---protein glycosyltransferase subunit 2 (ribophorin II): MELLADRAFT_73929; dolichyl-diphosphooligosaccharide---protein glycosyltransferase subunit DAD1/OST2: MELLADRAFT_37233; dolichyl-diphosphooligosaccharide---protein glycosyltransferase subunit 3/6: MELLADRAFT_42023; dolichyl-diphosphooligosaccharide---protein glycosyltransferase subunit DDOST/WBP1: MELLADRAFT_50439.
  ADP + Orthophosphate <=> ATP + H2O. ATP + H2O <=> ADP + Orthophosphate (R00086, EC 3.6.1.5). Catalysed by Golgi apyrase: MELLADRAFT_48465.
  D-Ribose 5-phosphate + D-Glyceraldehyde 3-phosphate + L-Glutamine <=> Pyridoxal phosphate. D-Ribose 5-phosphate + D-Glyceraldehyde 3-phosphate + L-Glutamine <=> Pyridoxal phosphate + L-Glutamate + 3 H2O + Orthophosphate (R10089, EC 4.3.3.6). Catalysed by pyridoxal 5'-phosphate synthase pdxS subunit: MELLADRAFT_48766; pyridoxal 5'-phosphate synthase pdxT subunit: MELLADRAFT_44377.
  3-Dehydroshikimate <=> 3,4-Dihydroxybenzoate. 3-Dehydroshikimate <=> 3,4-Dihydroxybenzoate + H2O (R01627, EC 4.2.1.118). Catalysed by 3-dehydroshikimate dehydratase: MELLADRAFT_27367.
  Anhydromevalonyl-CoA + N5-Hydroxy-L-ornithine <=> N5-Anhydromevalonyl-N5-hydroxy-L-ornithine. N5-Hydroxy-L-ornithine + Anhydromevalonyl-CoA <=> N5-Anhydromevalonyl-N5-hydroxy-L-ornithine + CoA (R13753, EC 2.3.1.-). Catalysed by N5-hydroxy-L-ornithine N5-transacylase: MELLADRAFT_38815.
  Malonyl-[acyl-carrier protein] + Hexadecanoyl-[acp] <=> 3-Oxostearoyl-[acp]. Hexadecanoyl-[acp] + Malonyl-[acyl-carrier protein] <=> 3-Oxostearoyl-[acp] + Acyl-carrier protein + CO2 (R07762, EC 2.3.1.199). Catalysed by fatty acid elongase 3: MELLADRAFT_42723.
  3-Oxostearoyl-[acp] <=> (3R)-3-Hydroxyoctadecanoyl-[acyl-carrier protein]. 3-Oxostearoyl-[acp] + NADPH + H+ <=> (3R)-3-Hydroxyoctadecanoyl-[acyl-carrier protein] + NADP+ (R07763, EC 1.1.1.100). Catalysed by 3-oxoacyl-[acyl-carrier protein] reductase: MELLADRAFT_52674.
  Octanoic acid <=> [Lipoyl-carrier protein E2]-N6-octanoyl-L-lysine. ATP + Octanoic acid + Lipoyl-carrier protein E2 <=> [Lipoyl-carrier protein E2]-N6-octanoyl-L-lysine + AMP + Diphosphate (R12429, EC 6.3.1.20). Catalysed by lipoate---protein ligase: MELLADRAFT_94693.
  Hexadecanoic acid <=> Palmitoyl-CoA. Palmitoyl-CoA + H2O <=> CoA + Hexadecanoic acid (R01274, EC 3.1.2.22). Catalysed by palmitoyl-protein thioesterase: MELLADRAFT_47019.
  Retinol <=> Retinal. Retinol + NAD+ <=> Retinal + NADH + H+ (R02124, EC 1.1.1.1). Catalysed by S-(hydroxymethyl)glutathione dehydrogenase / alcohol dehydrogenase: MELLADRAFT_53123.
  CoA <=> Acyl-carrier protein. CoA + Apo-[acyl-carrier protein] <=> Adenosine 3',5'-bisphosphate + Acyl-carrier protein (R01625, EC 2.7.8.7, 2.7.8.-). Catalysed by holo-[acyl-carrier protein] synthase: MELLADRAFT_68807; 4'-phosphopantetheinyl transferase: MELLADRAFT_78505.
  Hexadecanoyl-[acp] <=> Palmitoyl-CoA. Hexadecanoyl-[acp] + CoA <=> Palmitoyl-CoA + Acyl-carrier protein (R10700, EC 2.3.1.86). Catalysed by fatty acid synthase subunit beta, fungi type: MELLADRAFT_115404, MELLADRAFT_79679.
  Malonyl-CoA <=> Very-long-chain 3-oxoacyl-CoA. Very-long-chain acyl-CoA + Malonyl-CoA <=> Very-long-chain 3-oxoacyl-CoA + CO2 + CoA (R10825, EC 2.3.1.199). Catalysed by fatty acid elongase 3: MELLADRAFT_42723.
  Acetoacetyl-CoA <=> Acetoacetate. Succinyl-CoA + Acetoacetate <=> Succinate + Acetoacetyl-CoA (R00410, EC 2.8.3.5). Catalysed by 3-oxoacid CoA-transferase: MELLADRAFT_45978.
  Acetoacetyl-CoA <=> (S)-3-Hydroxybutanoyl-CoA. (S)-3-Hydroxybutanoyl-CoA + NADP+ <=> Acetoacetyl-CoA + NADPH + H+ (R01976, EC 1.1.1.157). Catalysed by 3-hydroxybutyryl-CoA dehydrogenase: MELLADRAFT_49308.
  Episterol <=> 5,7,24(28)-Ergostatrienol. Episterol + 2 Ferrocytochrome b5 + Oxygen + 2 H+ <=> 5,7,24(28)-Ergostatrienol + 2 Ferricytochrome b5 + 2 H2O (R07505). Catalysed by Delta7-sterol 5-desaturase: MELLADRAFT_50057.
  Carnosine <=> beta-Alanyl-N(pi)-methyl-L-histidine. S-Adenosyl-L-methionine + Carnosine <=> S-Adenosyl-L-homocysteine + beta-Alanyl-N(pi)-methyl-L-histidine (R02144, EC 2.1.1.22). Catalysed by carnosine N-methyltransferase: MELLADRAFT_35280.
  3-Oxopropanoate <=> beta-Alanine. beta-Alanine + 2-Oxoglutarate <=> 3-Oxopropanoate + L-Glutamate (R00908, EC 2.6.1.19). Catalysed by 4-aminobutyrate aminotransferase / (S)-3-amino-2-methylpropionate transaminase: MELLADRAFT_33755.
  Propanoyl-CoA <=> 2-Methylacetoacetyl-CoA. Propanoyl-CoA + Acetyl-CoA <=> CoA + 2-Methylacetoacetyl-CoA (R00927, EC 2.3.1.16). Catalysed by acetyl-CoA acyltransferase 2: MELLADRAFT_47555; acetyl-CoA acyltransferase 1: MELLADRAFT_117759, MELLADRAFT_47782, MELLADRAFT_67960.
  Propanoyl-CoA <=> Enzyme N6-(S-propyldihydrolipoyl)lysine. Propanoyl-CoA + Enzyme N6-(dihydrolipoyl)lysine <=> CoA + Enzyme N6-(S-propyldihydrolipoyl)lysine (R10998, EC 2.3.1.168). Catalysed by 2-oxoisovalerate dehydrogenase E2 component (dihydrolipoyl transacylase): MELLADRAFT_114902.
  L-Glutamate <=> L-Glutamine. L-Glutamine + H2O <=> L-Glutamate + Ammonia (R00256, EC 6.3.5.5). Catalysed by carbamoyl-phosphate synthase large subunit: MELLADRAFT_103414; carbamoyl-phosphate synthase small subunit: MELLADRAFT_70999; carbamoyl-phosphate synthase / aspartate carbamoyltransferase: MELLADRAFT_45459.
  2-Oxoglutaramate <=> 2-Oxoglutarate. 2-Oxoglutaramate + H2O <=> 2-Oxoglutarate + Ammonia (R00269, EC 3.5.1.3). Catalysed by omega-amidase: MELLADRAFT_38497.
  2-Oxoglutarate <=> L-Glutamate. 2 L-Glutamate + NAD+ <=> L-Glutamine + 2-Oxoglutarate + NADH + H+ (R00093, EC 1.4.1.14). Catalysed by glutamate synthase (NADH): MELLADRAFT_48761.
  L-Glutamate <=> (S)-1-Pyrroline-5-carboxylate. (S)-1-Pyrroline-5-carboxylate + NAD+ + 2 H2O <=> L-Glutamate + NADH + H+ (R00707, EC 1.2.1.88). Catalysed by 1-pyrroline-5-carboxylate dehydrogenase: MELLADRAFT_35149.
  2-Oxoglutarate <=> L-Glutamate. L-Glutamate + NAD+ + H2O <=> 2-Oxoglutarate + Ammonia + NADH + H+ (R00243, EC 1.4.1.2). Catalysed by glutamate dehydrogenase: MELLADRAFT_49084.
  Glycine + 2-Oxoglutarate <=> Glyoxylate + L-Glutamate. Glycine + H2O + Oxygen <=> Glyoxylate + Ammonia + Hydrogen peroxide (R00366, EC 1.4.3.3). Catalysed by D-amino-acid oxidase: MELLADRAFT_109962.
  (4R)-4-Hydroxy-2-oxoglutarate <=> L-erythro-4-Hydroxyglutamate. L-erythro-4-Hydroxyglutamate + 2-Oxoglutarate <=> (4R)-4-Hydroxy-2-oxoglutarate + L-Glutamate (R05052, EC 2.6.1.1). Catalysed by aspartate aminotransferase, cytoplasmic: MELLADRAFT_42972; aspartate aminotransferase, mitochondrial: MELLADRAFT_42605.
  L-erythro-4-Hydroxyglutamate <=> L-1-Pyrroline-3-hydroxy-5-carboxylate. L-1-Pyrroline-3-hydroxy-5-carboxylate + NAD+ + 2 H2O <=> L-erythro-4-Hydroxyglutamate + NADH + H+ (R04444, EC 1.2.1.88). Catalysed by 1-pyrroline-5-carboxylate dehydrogenase: MELLADRAFT_35149.
  L-erythro-4-Hydroxyglutamate <=> L-1-Pyrroline-3-hydroxy-5-carboxylate. L-1-Pyrroline-3-hydroxy-5-carboxylate + NADP+ + 2 H2O <=> L-erythro-4-Hydroxyglutamate + NADPH + H+ (R04445, EC 1.2.1.88). Catalysed by 1-pyrroline-5-carboxylate dehydrogenase: MELLADRAFT_35149.
  L-erythro-4-Hydroxyglutamate <=> L-4-Hydroxyglutamate semialdehyde. L-erythro-4-Hydroxyglutamate + NADH + H+ <=> L-4-Hydroxyglutamate semialdehyde + NAD+ + H2O (R05051, EC 1.2.1.88). Catalysed by 1-pyrroline-5-carboxylate dehydrogenase: MELLADRAFT_35149.
  L-Serine + Glyoxylate <=> Glycine + Hydroxypyruvate. L-Serine + Pyruvate <=> Hydroxypyruvate + L-Alanine (R00585, EC 2.6.1.51). Catalysed by alanine-glyoxylate transaminase / serine-glyoxylate transaminase / serine-pyruvate transaminase: MELLADRAFT_117502.
  Pyridoxine <=> Pyridoxine phosphate. ATP + Pyridoxine <=> ADP + Pyridoxine phosphate (R01909, EC 2.7.1.35). Catalysed by pyridoxine kinase: MELLADRAFT_67224.
  Pyridoxine <=> Pyridoxine phosphate. Pyridoxine + Orthophosphate <=> Pyridoxine phosphate + H2O (R01911, EC 3.1.3.74). Catalysed by pyridoxal phosphate phosphatase PHOSPHO2: MELLADRAFT_110299.
  Glycine <=> L-Threonine. L-Threonine <=> Glycine + Acetaldehyde (R00751, EC 4.1.2.48). Catalysed by threonine aldolase: MELLADRAFT_50198.
  Pyruvate <=> (S)-Lactate. (S)-Lactate + 2 Ferricytochrome c <=> Pyruvate + 2 Ferrocytochrome c + 2 H+ (R00196, EC 1.1.2.3). Catalysed by L-lactate dehydrogenase (cytochrome): MELLADRAFT_117162, MELLADRAFT_47483.
  Acetate <=> Acetyl adenylate. ATP + Acetate <=> Diphosphate + Acetyl adenylate (R00316, EC 6.2.1.1). Catalysed by acetyl-CoA synthetase: MELLADRAFT_75563.
  Acetyl adenylate <=> Acetyl-CoA. Acetyl adenylate + CoA <=> AMP + Acetyl-CoA (R00236, EC 6.2.1.1). Catalysed by acetyl-CoA synthetase: MELLADRAFT_75563.
  Acetaldehyde <=> Acetate. Acetaldehyde + NAD+ + H2O <=> Acetate + NADH + H+ (R00710, EC 1.2.1.3). Catalysed by aldehyde dehydrogenase (NAD+): MELLADRAFT_101708, MELLADRAFT_115037, MELLADRAFT_117133, MELLADRAFT_42404, MELLADRAFT_47157, MELLADRAFT_78391; aldehyde dehydrogenase family 7 member A1: MELLADRAFT_51169.
  Pyruvate <=> (R)-Lactate. (R)-Lactate + 2 Ferricytochrome c <=> Pyruvate + 2 Ferrocytochrome c + 2 H+ (R00197, EC 1.1.2.4). Catalysed by D-lactate dehydrogenase (cytochrome): MELLADRAFT_88016.
  Pyruvate <=> Acetyl-CoA. Pyruvate + CoA + NAD+ <=> Acetyl-CoA + CO2 + NADH + H+ (R00209, EC 1.2.1.104). Catalysed by pyruvate dehydrogenase E1 component subunit alpha: MELLADRAFT_36702; pyruvate dehydrogenase E1 component subunit beta: MELLADRAFT_49370; dihydrolipoyl dehydrogenase: MELLADRAFT_117424; pyruvate dehydrogenase E2 component (dihydrolipoyllysine-residue acetyltransferase): MELLADRAFT_50754.
  Pyruvate <=> L-Cysteine. L-Cysteine + H2O <=> Hydrogen sulfide + Pyruvate + Ammonia (R00782, EC 4.4.1.1). Catalysed by cystathionine gamma-lyase: MELLADRAFT_50508.
  L-Cystine <=> Thiocysteine. L-Cystine + H2O <=> Pyruvate + Ammonia + Thiocysteine (R02408, EC 4.4.1.1). Catalysed by cystathionine gamma-lyase: MELLADRAFT_50508.
  L-Cysteate <=> 3-Sulfopyruvate. L-Cysteate + 2-Oxoglutarate <=> 3-Sulfopyruvate + L-Glutamate (R02433, EC 2.6.1.1). Catalysed by aspartate aminotransferase, cytoplasmic: MELLADRAFT_42972; aspartate aminotransferase, mitochondrial: MELLADRAFT_42605.
  Pyruvate <=> Mercaptopyruvate. Mercaptopyruvate + Thioredoxin <=> Hydrogen sulfide + Pyruvate + Thioredoxin disulfide (R03105, EC 2.8.1.2). Catalysed by thiosulfate/3-mercaptopyruvate sulfurtransferase: MELLADRAFT_41310, MELLADRAFT_50455, MELLADRAFT_56415, MELLADRAFT_87451.
  3-Sulfinylpyruvate <=> 3-Sulfino-L-alanine. 3-Sulfino-L-alanine + 2-Oxoglutarate <=> 3-Sulfinylpyruvate + L-Glutamate (R02619, EC 2.6.1.1). Catalysed by aspartate aminotransferase, cytoplasmic: MELLADRAFT_42972; aspartate aminotransferase, mitochondrial: MELLADRAFT_42605.
  L-Cysteine + [Enzyme]-cysteine <=> [Enzyme]-S-sulfanylcysteine. [Enzyme]-cysteine + L-Cysteine <=> [Enzyme]-S-sulfanylcysteine + L-Alanine (R07460, EC 2.8.1.7). Catalysed by cysteine desulfurase: MELLADRAFT_51610.
  3-Sulfino-L-alanine <=> Hypotaurine. 3-Sulfino-L-alanine <=> Hypotaurine + CO2 (R02466, EC 4.1.1.15). Catalysed by glutamate decarboxylase: MELLADRAFT_116911, MELLADRAFT_36903, MELLADRAFT_50291.
  Taurine <=> L-Cysteate. L-Cysteate <=> Taurine + CO2 (R01682, EC 4.1.1.15). Catalysed by glutamate decarboxylase: MELLADRAFT_116911, MELLADRAFT_36903, MELLADRAFT_50291.
  Pyruvate <=> (R)-Lactate. Pyruvate + (R)-2-Hydroxyglutarate <=> (R)-Lactate + 2-Oxoglutarate (R11593, EC 1.1.99.40). Catalysed by (R)-2-hydroxyglutarate---pyruvate transhydrogenase: MELLADRAFT_49675.
  Mercaptopyruvate <=> L-Cysteine. L-Cysteine + 2-Oxoglutarate <=> Mercaptopyruvate + Glutamate (R00896, EC 2.6.1.1). Catalysed by aspartate aminotransferase, cytoplasmic: MELLADRAFT_42972; aspartate aminotransferase, mitochondrial: MELLADRAFT_42605.
  Phosphoenolpyruvate <=> Pyruvate. Nucleoside triphosphate + Pyruvate <=> NDP + Phosphoenolpyruvate (R02320, EC 2.7.1.40). Catalysed by pyruvate kinase: MELLADRAFT_94432.
  Glyoxylate <=> Glycolate. Glycolate + NAD+ <=> Glyoxylate + NADH + H+ (R00717, EC 1.1.1.26). Catalysed by glyoxylate reductase: MELLADRAFT_73093.
  2-Oxoglutarate <=> Succinyl-CoA. 2-Oxoglutarate + CoA + NAD+ <=> Succinyl-CoA + CO2 + NADH + H+ (R08549, EC 1.2.1.105). Catalysed by 2-oxoglutarate dehydrogenase E1 component: MELLADRAFT_115101; dihydrolipoyl dehydrogenase: MELLADRAFT_117424; 2-oxoglutarate dehydrogenase E2 component (dihydrolipoamide succinyltransferase): MELLADRAFT_73918.
  trans,trans-Farnesyl diphosphate <=> Squalene. 2 trans,trans-Farnesyl diphosphate + NADPH + H+ <=> Squalene + 2 Diphosphate + NADP+ (R06223, EC 2.5.1.21). Catalysed by farnesyl-diphosphate farnesyltransferase: MELLADRAFT_50370.
  Lanosterol <=> 4,4-Dimethyl-5alpha-cholesta-8,14,24-trien-3beta-ol. Lanosterol + 6 Reduced ferredoxin + 6 H+ + 3 Oxygen <=> 4,4-Dimethyl-5alpha-cholesta-8,14,24-trien-3beta-ol + Formate + 6 Oxidized ferredoxin + 4 H2O (R12323, EC 1.14.15.36). Catalysed by sterol 14alpha-demethylase: MELLADRAFT_46108.
  2-Methylpropanoyl-CoA <=> 2-Methylprop-2-enoyl-CoA. 2-Methylpropanoyl-CoA + Acceptor <=> 2-Methylprop-2-enoyl-CoA + Reduced acceptor (R02661, EC 1.3.8.5, 1.3.8.7). Catalysed by acyl-CoA dehydrogenase: MELLADRAFT_42430, MELLADRAFT_45930; short-chain 2-methylacyl-CoA dehydrogenase: MELLADRAFT_49293.
  2-Methylprop-2-enoyl-CoA <=> (S)-3-Hydroxyisobutyryl-CoA. 2-Methylprop-2-enoyl-CoA + H2O <=> (S)-3-Hydroxyisobutyryl-CoA (R04224, EC 4.2.1.17). Catalysed by enoyl-CoA hydratase: MELLADRAFT_34335.
  (S)-3-Hydroxyisobutyryl-CoA <=> (S)-3-Hydroxyisobutyrate. (S)-3-Hydroxyisobutyryl-CoA + H2O <=> CoA + (S)-3-Hydroxyisobutyrate (R05064, EC 3.1.2.4). Catalysed by 3-hydroxyisobutyryl-CoA hydrolase: MELLADRAFT_35047, MELLADRAFT_93702.
  (S)-3-Hydroxyisobutyrate <=> (S)-Methylmalonate semialdehyde. (S)-3-Hydroxyisobutyrate + NAD+ <=> (S)-Methylmalonate semialdehyde + NADH + H+ (R05066, EC 1.1.1.31). Catalysed by 3-hydroxyisobutyrate dehydrogenase: MELLADRAFT_72100.
  (S)-Methylmalonate semialdehyde <=> Propanoyl-CoA. (S)-Methylmalonate semialdehyde + CoA + NAD+ <=> Propanoyl-CoA + CO2 + NADH + H+ (R00935, EC 1.2.1.27). Catalysed by malonate-semialdehyde dehydrogenase (acetylating) / methylmalonate-semialdehyde dehydrogenase: MELLADRAFT_46521.
  (S)-Methylmalonate semialdehyde <=> Methylmalonate. (S)-Methylmalonate semialdehyde + NAD+ + H2O <=> Methylmalonate + NADH + H+ (R03869, EC 1.2.1.3). Catalysed by aldehyde dehydrogenase (NAD+): MELLADRAFT_101708, MELLADRAFT_115037, MELLADRAFT_117133, MELLADRAFT_42404, MELLADRAFT_47157, MELLADRAFT_78391; aldehyde dehydrogenase family 7 member A1: MELLADRAFT_51169.
  (S)-Methylmalonate semialdehyde <=> L-3-Aminoisobutanoate. L-3-Aminoisobutanoate + 2-Oxoglutarate <=> (S)-Methylmalonate semialdehyde + L-Glutamate (R04188, EC 2.6.1.22). Catalysed by 4-aminobutyrate aminotransferase / (S)-3-amino-2-methylpropionate transaminase: MELLADRAFT_33755.
  2-Methylpropanoyl-CoA <=> [Dihydrolipoyllysine-residue (2-methylpropanoyl)transferase] S-(2-methylpropanoyl)dihydrolipoyllysine. 2-Methylpropanoyl-CoA + Enzyme N6-(dihydrolipoyl)lysine <=> CoA + [Dihydrolipoyllysine-residue (2-methylpropanoyl)transferase] S-(2-methylpropanoyl)dihydrolipoyllysine (R02662, EC 2.3.1.168). Catalysed by 2-oxoisovalerate dehydrogenase E2 component (dihydrolipoyl transacylase): MELLADRAFT_114902.
  (9Z,12Z,15Z)-Octadecatrienoic acid <=> Phosphatidylcholine. Phosphatidylcholine + H2O <=> 1-Acyl-sn-glycero-3-phosphocholine + (9Z,12Z,15Z)-Octadecatrienoic acid (R07859, EC 3.1.1.4). Catalysed by cytosolic phospholipase A2: MELLADRAFT_86725.
  Phosphatidylcholine <=> Phosphatidate. Phosphatidylcholine + H2O <=> Phosphatidate + Choline (R01310, EC 3.1.4.4). Catalysed by phospholipase D1/2: MELLADRAFT_47242, MELLADRAFT_48625.
  3-Fumarylpyruvate <=> Fumarate + Pyruvate. 3-Fumarylpyruvate + H2O <=> Fumarate + Pyruvate (R01085, EC 3.7.1.5). Catalysed by acylpyruvate hydrolase: MELLADRAFT_46825.
  L-Phenylalanine <=> Phenethylamine. L-Phenylalanine <=> Phenethylamine + CO2 (R00699, EC 4.1.1.28). Catalysed by aromatic-L-amino-acid/L-tryptophan decarboxylase: MELLADRAFT_34269.
  L-Tyrosine + 3,4-Dihydroxy-L-phenylalanine <=> Dopaquinone. 3,4-Dihydroxy-L-phenylalanine + L-Tyrosine + Oxygen <=> Dopaquinone + 3,4-Dihydroxy-L-phenylalanine + H2O (R02078, EC 1.14.18.1). Catalysed by tyrosinase: MELLADRAFT_40700, MELLADRAFT_65069, MELLADRAFT_72825, MELLADRAFT_85700, MELLADRAFT_94290, MELLADRAFT_94291.
  Mandelonitrile <=> Prunasin. Prunasin + H2O <=> Mandelonitrile + D-Glucose (R02558, EC 3.2.1.21). Catalysed by beta-glucosidase: MELLADRAFT_46484.
  Prunasin <=> Amygdalin. Prunasin + D-Glucose <=> Amygdalin + H2O (R02985, EC 3.2.1.21). Catalysed by beta-glucosidase: MELLADRAFT_46484.
  Caffeate <=> Caffeoyl-CoA. ATP + Caffeate + CoA <=> AMP + Diphosphate + Caffeoyl-CoA (R01943, EC 6.2.1.12). Catalysed by 4-coumarate--CoA ligase: MELLADRAFT_44923.
  Quercetin <=> Isoquercitrin. Isoquercitrin + H2O <=> Quercetin + beta-D-Glucose (R13065, EC 3.2.1.21). Catalysed by beta-glucosidase: MELLADRAFT_46484.
  Ferulate <=> Feruloyl-CoA. ATP + Ferulate + CoA <=> AMP + Diphosphate + Feruloyl-CoA (R02194, EC 6.2.1.12). Catalysed by 4-coumarate--CoA ligase: MELLADRAFT_44923.
  Sinapate <=> Sinapoyl-CoA. ATP + Sinapate + CoA <=> AMP + Diphosphate + Sinapoyl-CoA (R02221, EC 6.2.1.12). Catalysed by 4-coumarate--CoA ligase: MELLADRAFT_44923.
  5-Hydroxyferulic acid <=> 5-Hydroxyferuloyl-CoA. 5-Hydroxyferulic acid + CoA + ATP <=> 5-Hydroxyferuloyl-CoA + AMP + Diphosphate (R06583, EC 6.2.1.12). Catalysed by 4-coumarate--CoA ligase: MELLADRAFT_44923.
  D-Ribulose 5-phosphate <=> D-Ribulose. ATP + D-Ribulose <=> ADP + D-Ribulose 5-phosphate (R01526, EC 2.7.1.47). Catalysed by D-ribulokinase: MELLADRAFT_116536.
  GMP <=> GDP. GDP + H2O <=> GMP + Orthophosphate (R00328, EC 3.6.1.5). Catalysed by Golgi apyrase: MELLADRAFT_48465.
  GDP <=> GTP. GTP + H2O <=> GDP + Orthophosphate (R00335, EC 3.6.1.5). Catalysed by Golgi apyrase: MELLADRAFT_48465.
  Guanosine 3'-diphosphate 5'-triphosphate <=> Guanosine 3',5'-bis(diphosphate). Guanosine 3'-diphosphate 5'-triphosphate + H2O <=> Guanosine 3',5'-bis(diphosphate) + Orthophosphate (R03409, EC 3.6.1.11). Catalysed by exopolyphosphatase: MELLADRAFT_49610, MELLADRAFT_71015.
  GDP <=> GTP. GTP + Pyruvate <=> GDP + Phosphoenolpyruvate (R00430, EC 2.7.1.40). Catalysed by pyruvate kinase: MELLADRAFT_94432.
  GTP <=> 3',5'-Cyclic GMP. GTP <=> 3',5'-Cyclic GMP + Diphosphate (R00434, EC 4.6.1.1). Catalysed by adenylate cyclase: MELLADRAFT_22293.
  Xanthosine 5'-phosphate <=> Xanthosine. Xanthosine 5'-phosphate + H2O <=> Xanthosine + Orthophosphate (R02719, EC 3.1.3.5). Catalysed by 5'/3'-nucleotidase: MELLADRAFT_40544.
  Xanthosine <=> Xanthine. Xanthosine + Orthophosphate <=> Xanthine + alpha-D-Ribose 1-phosphate (R02297, EC 2.4.2.1). Catalysed by purine-nucleoside phosphorylase: MELLADRAFT_105246, MELLADRAFT_115097, MELLADRAFT_62551.
  dGTP <=> dGMP. dGTP + H2O <=> dGMP + Diphosphate (R01855, EC 3.6.1.-). Catalysed by XTP/dITP diphosphohydrolase: MELLADRAFT_94394.
  Deoxyguanosine <=> dGMP. dGMP + H2O <=> Deoxyguanosine + Orthophosphate (R01968, EC 3.1.3.5, 3.1.3.89). Catalysed by 5'/3'-nucleotidase: MELLADRAFT_40544; 5'-deoxynucleotidase: MELLADRAFT_32510.
